filtered-Reactions.tbl (DriesClose/Validation-PaRMMoSaHN): UTP and CTP dephosphorylation I
Organism: an organism or community that the file does not name
17 reactions and 2 genes.

reaction | equation | compartment | EC | gene rule | PMID
rxn00132_c0: Adenosine 5'-monophosphate phosphohydrolase | H2O + AMP → Phosphate + Adenosine | cytosol | 3.1.3.5 | EGBHEG_18525 | -
rxn00363_c0: Cytidine-5'-monophosphate phosphohydrolase | H2O + CMP → Phosphate + Cytidine | cytosol | 3.1.3.5 | EGBHEG_18525 | -
rxn00410_c0: UTP:ammonia ligase(ADP-forming) | NH3 + ATP + UTP → Phosphate + 2 H+ + ADP + CTP | cytosol | 6.3.4.2 | EGBHEG_24660 | -
rxn00412_c0: UTP:L-glutamine amido-ligase (ADP-forming) | H2O + ATP + L-Glutamine + UTP → Phosphate + 2 H+ + ADP + L-Glutamate + CTP | cytosol | 6.3.4.2 | EGBHEG_24660 | -
rxn00708_c0: Uridine 5'-monophosphate phosphohydrolase | H2O + UMP → Phosphate + Uridine | cytosol | 3.1.3.5 | EGBHEG_18525 | -
rxn00831_c0: Inosine 5'-monophosphate phosphohydrolase | H2O + IMP → Phosphate + Inosine | cytosol | 3.1.3.5 | EGBHEG_18525 | -
rxn00913_c0: Guanosine 5'-monophosphate phosphohydrolase | H2O + GMP → Phosphate + Guanosine | cytosol | 3.1.3.5 | EGBHEG_18525 | -
rxn01145_c0: Thymidylate 5'-phosphohydrolase | H2O + dTMP → Phosphate + Thymidine | cytosol | 3.1.3.5 | EGBHEG_18525 | -
rxn01218_c0: 2'-Deoxycytidine 5'-monophosphate phosphohydrolase | H2O + dCMP → Phosphate + Deoxycytidine | cytosol | 3.1.3.5 | EGBHEG_18525 | -
rxn01445_c0: 2'-Deoxyguanosine 5'-monophosphate phosphohydrolase | H2O + dGMP → Phosphate + Deoxyguanosine | cytosol | 3.1.3.5 | EGBHEG_18525 | -
rxn01507_c0: 2'-Deoxyadenosine 5'-monophosphate phosphohydrolase | H2O + dAMP → Phosphate + Deoxyadenosine | cytosol | 3.1.3.5 | EGBHEG_18525 | -
rxn01521_c0: 2'-Deoxyuridine 5'-monophosphate phosphohydrolase | H2O + dUMP → Phosphate + Deoxyuridine | cytosol | 3.1.3.5 | EGBHEG_18525 | -
rxn01670_c0: Nicotinamide ribonucleotide phosphohydrolase | H2O + Nicotinamide ribonucleotide → Phosphate + N-Ribosylnicotinamide | cytosol | 3.1.3.5 | EGBHEG_18525 | -
rxn01961_c0: Xanthosine 5'-phosphate phosphohydrolase | H2O + XMP → Phosphate + Xanthosine | cytosol | 3.1.3.5 | EGBHEG_18525 | -
rxn02400_c0: Nicotinate D-ribonucleotide phosphohydrolase | H2O + Nicotinate ribonucleotide → Phosphate + Nicotinate D-ribonucleoside | cytosol | 3.1.3.5 | EGBHEG_18525 | -
rxn05050_c0: 5'-ribonucleotide phosphohydrolase | H2O + 5'-Ribonucleotide → Phosphate + H+ + Ribonucleoside | cytosol | 3.1.3.5 | EGBHEG_18525 | -
rxn09010_c0: 5'-nucleotidase (dIMP) | H2O + dIMP → Phosphate + Deoxyinosine | cytosol | 3.1.3.5 | EGBHEG_18525 | -